Geraniol degradation in Escherichia coli KTE147
Subsystem of AGORA2 Escherichia coli KTE147, a genome-scale metabolic model of Escherichia coli KTE147, version 2.01. It holds 4 reactions and 10 genes.

reaction | equation | compartment | EC | gene rule | PMID
GDPDPL: geranyl-diphosphate diphosphate-lyase [(3R)-linalool-forming] | Geranyl diphosphate + Water <-> (3R)-Linalool + Diphosphate | cytosol | - | WP_000424181.1 or A313_RS02495 | -
GRNLOR: geranial:NAD+ oxidoreductase | Water + Nicotinamide adenine dinucleotide + trans-Citral <-> Geranic acid + 2 proton + Nicotinamide adenine dinucleotide - reduced | cytosol | - | WP_001289165.1 or WP_000799962.1 or A313_RS12130 | -
HMHOR: 3-hydroxy-5-methylhex-4-enoyl-CoA:NAD+ oxidoreductase | 3-Hydroxy-5-methylhex-4-enoyl-CoA + Nicotinamide adenine dinucleotide <-> 5-Methyl-3-oxo-4-hexenoyl-CoA + proton + Nicotinamide adenine dinucleotide - reduced | cytosol | - | A313_RS21310 or A313_RS10000 or A313_RS17320 | -
HMPGCOAAL: 3-hydroxy-3-(4-methylpent-3-en-1-yl)glutaryl-CoA acetate-lyase | 3-Hydroxy-3-(4-methylpent-3-en-1-yl)glutaryl-CoA <-> 7-Methyl-3-oxo-6-octenoyl-CoA + Acetate | cytosol | - | WP_000224714.1 or A313_RS13130 | -

Genes: WP_000424181.1, A313_RS02495, WP_001289165.1, WP_000799962.1, A313_RS12130, A313_RS21310, A313_RS10000, A313_RS17320, WP_000224714.1, A313_RS13130